Cardiolipin Biosynthesis CL(13:0/a-15:0/i-18:0/23:0) (SMP0196692)

Organism: Homo sapiens
Category: Metabolic

Description
Cardiolipin (CL) is an important component of the inner mitochondrial membrane where it constitutes about 20% of the total lipid composition. It is essential for the optimal function of numerous enzymes that are involved in mitochondrial energy metabolism (Wikipedia). Cardiolipin biosynthesis occurs mainly in the mitochondria, but there also exists an alternative synthesis route for CDP-diacylglycerol that takes place in the endoplasmic reticulum. This second route may supplement this pathway. All membrane-localized enzymes are coloured dark green in the image. First, dihydroxyacetone phosphate (or glycerone phosphate) from glycolysis is used by the cytosolic enzyme glycerol-3-phosphate dehydrogenase [NAD(+)] to synthesize sn-glycerol 3-phosphate. Second, the mitochondrial outer membrane enzyme glycerol-3-phosphate acyltransferase esterifies an acyl-group to the sn-1 position of sn-glycerol 3-phosphate to form 1-acyl-sn-glycerol 3-phosphate (lysophosphatidic acid or LPA). Third, the enzyme 1-acyl-sn-glycerol-3-phosphate acyltransferase converts LPA into phosphatidic acid (PA or 1,2-diacyl-sn-glycerol 3-phosphate) by esterifying an acyl-group to the sn-2 position of the glycerol backbone. PA is then transferred to the inner mitochondrial membrane to continue cardiolipin synthesis. Fourth, magnesium-dependent phosphatidate cytidylyltransferase catalyzes the conversion of PA into CDP-diacylglycerol. Fifth, CDP-diacylglycerol--glycerol-3-phosphate 3-phosphatidyltransferase synthesizes phosphatidylglycerophosphate (PGP). Sixth, phosphatidylglycerophosphatase and protein-tyrosine phosphatase dephosphorylates PGP to form phosphatidylglycerol (PG). Last, cardiolipin synthase catalyzes the synthesis of cardiolipin by transferring a phosphatidyl group from a second CDP-diacylglycerol to PG. It requires a divalent metal cation cofactor.

References
PMID 16678169, PMID 21173190, PMID 22409430, PMID 18238778, PMID 16460752, PMID 24549054, PMID 7772607, PMID 14702039, PMID 17974005